Reactions with no subsystem in Bifidobacterium dentium
Subsystem of 1689.18 (emmamglass/Bacterial_Pathogens_GENRE_Database), a genome-scale metabolic model of Bifidobacterium dentium. It holds 120 reactions and 146 genes.
Identifiers like sno:Snov_3279 are KEGG genes, often of other species, which seem to stand in for this genome's matching genes.

1. ATP:adenylylsulfate 3'-phosphotransferase, EC 2.7.1.25
   Adenylylselenate + ATP <=> 3'-Phosphoadenylylselenate + ADP + H+  (cytosol)
   Genes: sno:Snov_3279 or bgz:XH91_06245 or gak:X907_0578 or cth:Cthe_2537 or pmob:HG718_01310 or brk:CWS35_01960

2. Melibiose Galactohydrolase (Glc-A)
   H2O + Melibiose <=> Galactose + ALPHA-D-GLUCOSE  (cytosol)
   Genes: bde:BDP_0134 or bde:BDP_2229 or bdn:BBDE_1968 or bde:BDP_0487 or bde:BDP_2102 or bdn:BBDE_0215

3. B-Galactosidase, EC 3.2.1.108, 3.2.1.23
   D-Glucose + Galactose => LACT + H2O  (cytosol)
   Genes: bdn:BBDE_1563 or bde:BDP_0222 or bcel:BcellWH2_03602 or alus:STSP2_02529 or grc:GI584_08315 or bde:BDP_2211 or tsc:TSC_c19250 or fls:GLV81_10835 or lrs:PX52LOC_03356

4. Isomaltase, EC 3.2.1.10
   Dextrin + 2 H2O <=> 2 ALPHA-D-GLUCOSE  (cytosol)
   Genes: bde:BDP_2221

5. R06199, EC 3.2.1.10, 3.2.1.3
   H2O + Dextrin <=> ALPHA-D-GLUCOSE  (cytosol)
   Genes: bde:BDP_2221

6. Starch Synthase, EC 2.4.1.21
   ADPglucose <=> Amylose + ADP  (cytosol)
   Genes: bde:BDP_1081 or cyo:CD187_05770 or mzi:HWN40_06670 or mpy:Mpsy_0733 or svo:SVI_1551

7. 1,4-alpha-glucan branching enzyme / starch branching enzyme class II (SBE2-1), EC 2.4.1.18
   2 Amylose <=> Starch  (cytosol)
   Genes: bde:BDP_0893

8. [matodextrin has been excluded, C unbalanced]beta-amylase (BMY1) / 1,4-alpha-D-glucan maltohydrolase, EC 3.2.1.2
   H2O + Starch <=> Maltose  (cytosol)
   Genes: badl:BADO_1639

9. Alpha-Amylase, Amy3, Putative / 1,4-Alpha-D-Glucan Glucanohydrolase, Putative, EC 3.2.1.1
   Starch <=> Dextrin  (cytosol)
   Genes: badl:BADO_1639

10. R05511_c, EC 3.1.1.45
   cis-2-Chlorodienelactone + H2O => 2-Chloromaleylacetate + ADP  (cytosol)
   Genes: llu:AKJ09_01258

11. CTP: 2-C-Methyl-D-erythritol 4-phosphate cytidylyltransferase, EC 2.7.7.60
   4--cytidine5-diphospho-2-C-methyl-D-erythritol + PPi => CTP + 2-C-methyl-D-erythritol4-phosphate + ADP  (cytosol)
   Genes: bde:BDP_0377 or bde:BDP_2050

12. CTP,CTP,ATP:tRNA cytidylyl,cytidylyl,adenylyltransferase, EC 2.7.7.72
   tRNA precursor + ATP + 2 CTP <=> tRNA with a 3' CCA end + 3 PPi  (cytosol)
   Genes: tphg:FUT81_10530 or swo:Swol_1799

13. ATP:tRNA adenylyltransferase, EC 2.7.7.72
   tRNA with a 3' CC + ATP <=> PPi + H+ + tRNA with a 3' CCA end  (cytosol)
   Genes: tphg:FUT81_10530 or swo:Swol_1799

14. CTP:tRNA cytidylyltransferase, EC 2.7.7.72
   CTP + tRNA precursor <=> tRNA with a 3' cytidine + PPi  (cytosol)
   Genes: tphg:FUT81_10530 or swo:Swol_1799

15. CTP:tRNA cytidylyltransferase, EC 2.7.7.72
   CTP + tRNA with a 3' cytidine <=> tRNA with a 3' CC + PPi + H+  (cytosol)
   Genes: tphg:FUT81_10530 or swo:Swol_1799

16. RNA transcription
   0.5 CTP + 0.5 UTP + 2 ATP + 0.5 GTP + H2O => RNA transcription + 2 ADP + 2 Phosphate + PPi  (cytosol)

17. Biomass Reaction
   0.4 Protein biosynthesis + 0.15 RNA transcription + 0.05 DNA replication + 0.05 Lipid + 0.2 Cell Wall polymer + 0.2 Cofactor Pool + 20 H2O + 20 ATP => Biomass + 20 ADP + 20 Phosphate  (cytosol)

18. O3-Acetyl-L-serine acetate-lyase (adding hydrogen sulfide), EC 2.5.1.47, 2.5.1.49
   H2S2O3 + O-Acetyl-L-serine + trdrd <=> Acetate + Sulfite + H+ + L-Cysteine + trdox  (cytosol)
   Genes: bde:BDP_0810 or aeq:AEQU_1955 or pfla:Pflav_073950 or bde:BDP_0560

19. O-Succinylhomoserine (Thiol)-Lyase, EC 2.5.1.48
   L-Cysteine + O-Succinyl-L-homoserine => Cystathionine + Succinate + H+  (cytosol)
   Genes: bde:BDP_0671 or bde:BDP_0672

20. O4 Succinyl L Homoserine Hydrogen Sulfide S 3 Amino 3 Carboxypropyl Transferase; O Succinyl L Homoserine Succinate Lyase Adding Hydrogen Sulfide
   Thioether + O-Succinyl-L-homoserine <=> Succinate + Homocysteine  (cytosol)
   Genes: bde:BDP_0671 or bde:BDP_0672

21. protoporphyrinogen oxidase (anaerobic), EC 1.3.3.4
   3 Fumarate + ProtoporphyrinogenIX <=> 3 Succinate + Protoporphyrin  (cytosol)

22. Protein biosynthesis
   0.5 L-Alanine + 0.25 L-Arginine + 0.5 L-Asparagine + 0.5 L-Aspartate + 0.05 L-Cysteine + 0.25 L-Glutamine + 0.5 L-Glutamate + 0.5 Glycine + 0.05 L-Histidine + 0.5 L-Isoleucine + 0.5 L-Leucine + 0.5 L-Lysine + 0.25 L-Methionine + 0.5 L-Phenylalanine + 0.25 L-Proline + 0.5 L-Serine + 0.5 L-Threonine + 0.05 L-Tryptophan + 0.25 L-Tyrosine + 0.5 L-Valine + H2O + 20 ATP => Protein biosynthesis + 20 ADP + 20 Phosphate  (cytosol)

23. Protein synthesis (B. subtilis)
   0.4928 L-Glutamate + 0.7723 Glycine + 0.5051 L-Alanine + 0.6114 L-Lysine + 0.2801 L-Aspartate + 0.3653 L-Arginine + 0.4928 L-Glutamine + 0.4091 L-Serine + 0.2145 L-Methionine + 0.1028 L-Tryptophan + 0.3329 L-Phenylalanine + 0.2097 L-Tyrosine + 0.1073 L-Cysteine + 0.6555 L-Leucine + 0.1546 L-Histidine + 0.3041 L-Proline + 0.2801 L-Asparagine + 0.5807 L-Valine + 0.3526 L-Threonine + 0.5107 L-Isoleucine <=> Protein  (cytosol)

24. Protein Synthesis C
   1.527 L-Glutamate + 0.044 Glycine + 1.153 L-Alanine + 5.7e-05 L-Lysine + 0.414 L-Aspartate + 0.096 L-Arginine + 0.612 L-Serine + 0.123 L-Methionine + 0.004 L-Tryptophan + 0.313 L-Phenylalanine + 0.244 L-Tyrosine + 1.509 L-Leucine + 0.091 L-Histidine + 0.762 L-Proline + 0.249 L-Valine + 0.175 L-Threonine + 0.464 L-Isoleucine + 0.031 L-Cystine <=> Protein  (cytosol)

25. rxn05787
   Protein <=> L-Glutamyl-tRNA-Glu  (cytosol)

26. L Glutamate Trna Glu Ligase Amp Forming
   33 ATP + 26 L-Glutamate + 12 tRNA-Glu <=> 22 PPi + 43 AMP + 39 H+ + 6 L-Glutamyl-tRNA-Glu  (cytosol)

27. Glutamyl-tRNA synthetase, mitochondrial
   ATP + L-Glutamate <=> PPi + AMP + L-Glutamyl-tRNA-Glu  (cytosol)

28. NADH:(quinone-acceptor) oxidoreductase, EC 1.6.5.2
   Vitamin K + NADH + H+ <=> Reduced Vitamin K + NAD  (cytosol)
   Genes: bde:BDP_1700 or zpl:ZBT109_2708 or rsp:RSP_3025

29. Monocarboxylic acid amide amidohydrolase, EC 3.5.1.4
   Monocarboxylic acid amide + H2O <=> NH3 + Carboxylic acid  (cytosol)
   Genes: vei:Veis_0353 or bde:BDP_2243 or lagg:B0E33_10030

30. 2-dehydro-L-idonate:NADP+ 5-oxidoreductase, EC 1.1.1.274
   2-Dehydro-D-galactonate + NADP <=> 2,5-diketo-D-gluconate + NADPH + H+  (cytosol)
   Genes: bsca:BBSC_1878 or orz:FNH13_03885 or bde:BDP_1903 or bde:BDP_1595

31. Cyanoglycoside glucohydrolase, EC 3.2.1.21
   Cyanoglycoside + H2O <=> Cyanohydrin + D-Glucose  (cytosol)
   Genes: bde:BDP_0220 or noa:BKM31_32915 or bde:BDP_0511 or bde:BDP_1676 or bde:BDP_2213 or bde:BDP_2151 or bde:BDP_0208 or bsca:BBSC_2550 or bad:BAD_1611 or bde:BDP_2253 or now:GBF35_11770 or bdn:BBDE_1586 or blf:BLIF_1964 or bde:BDP_1657 or bde:BDP_0949 or bde:BDP_2259 or bde:BDP_0124 or bde:BDP_2254

32. Os03g0599800 protein, EC 5.4.99.30
   UDP-L-arabinofuranose <=> UDP-L-arabinose  (cytosol)
   Genes: lacy:A4V08_23345 or bde:BDP_0246

33. 3'(2'),5'-BISPHOSPHATE-NUCLEOTIDASE-RXN, EC 3.1.3.7
   H2O + Adenosine 3-5-bisphosphate => Phosphate + AMP  (cytosol)
   Genes: kst:KSMBR1_2007 or dal:Dalk_2742 or bdn:BBDE_1545

34. N-Acetylmuramoyl-Ala amidohydrolase, EC 3.5.1.28
   N-Acetylmuramoyl-Ala + H2O <=> N-Acetyl-D-muramoate + L-Alanine  (cytosol)
   Genes: dpm:FNV33_04275 or bbf:BBB_1650 or lcu:PL11_004855 or bcat:BBCT_1497 or micg:GJV80_20440

35. tRNA-guanine:queuine tRNA-ribosyltransferase, EC 2.4.2.29
   Base Q + tRNA guanine <=> tRNA queuine + Guanine  (cytosol)
   Genes: bde:BDP_0056

36. Glycodeoxycholate amidohydrolase, EC 3.5.1.24
   Glycodeoxycholate + H2O <=> Deoxycholate + Glycine  (cytosol)
   Genes: bde:BDP_1106

37. tRNA uridine 5-carboxymethylaminomethyl modification
   tRNA containing s2U + Glycine + 5-Formyltetrahydrofolate + AH2 <=> tRNA containing cnm5s2U + H2O + Tetrahydrofolate + A  (cytosol)
   Genes: tfo:BFO_0534 or drm:Dred_3324

38. Nadph:Acceptor Oxidoreductase, EC 1.6.99.1
   NADPH + H+ + A <=> NADP + AH2  (cytosol)
   Genes: txy:Thexy_0838 or xyk:GT347_06010

39. Cyclohexa 1 5 Diene 1 Carbonyl Coa Acceptor Oxidoreductase Aromatizing Atp Forming
   Benzoyl-CoA + 2 H2O + 2 ATP + AH2 <=> Cyclohexa-1,5-dienecarbonyl-CoA + 2 Phosphate + A  (cytosol)
   Genes: rpa:RPA0659

40. Taurodeoxycholate amidohydrolase, EC 3.5.1.24
   Taurodeoxycholate + H2O <=> Taurine + Deoxycholate  (cytosol)
   Genes: bde:BDP_1106

41. L-lysine:[tRNA(Ile2)]-cytidine34 ligase (AMP-forming), EC 6.3.4.19
   [tRNA(Ile2)]-cytidine34 + L-Lysine + ATP <=> [tRNA(Ile2)]-lysidine34 + H2O + PPi + AMP  (cytosol)
   Genes: bde:BDP_0547 or dge:Dgeo_0991

42. L-serine:tRNASec ligase (AMP-forming), EC 6.1.1.11
   tRNA(Sec) + ATP + L-Serine <=> L-Seryl-tRNA(Sec) + 2 ADP + PPi + AMP  (cytosol)
   Genes: bde:BDP_0485

43. 4-(phosphonooxy)threonine:NAD oxidoreductase, EC 1.1.1.262
   NAD + 4-(Phosphonooxy)-threonine => NADH + CO2 + 3-Amino-2-oxopropyl phosphate  (cytosol)
   Genes: rhj:HZY79_12550

44. ATP:N-acetyl-D-glucosamine 1-phosphotransferase, EC 2.7.1.162
   ATP + N-Acetyl-beta-D-glucosamine <=> 2-acetamido-2-deoxy-1-O-phosphonato-alpha-D-glucopyranose + ADP + H+  (cytosol)
   Genes: mro:MROS_1678 or cgrn:4412665_01849

45. Udp-N-Acetyl-D-Galactosamine:D-Glucuronyl-N-Acetyl-1,3-Beta-D-Galactosaminylproteoglycan Beta-1,4-N-Acetylgalactosaminyltransferase, EC 2.4.1.175
   D-Glucuronyl-N-acetyl-1,3-beta-D-galactosaminylproteoglycan + UDP-N-acetyl-D-galactosamine <=> N-Acetyl-beta-D-galactosaminyl-1,4-beta-D-glucuronyl-N-acetyl-1,3- beta-D-galactosaminylproteoglycan + UDP  (cytosol)
   Genes: ifl:C1H71_08995

46. Se-Adenosylselenohomocysteine hydrolase, EC 3.3.1.1
   Se-Adenosylselenohomocysteine + H2O <=> Selenohomocysteine + Adenosine  (cytosol)
   Genes: bde:BDP_0474

47. L-Serine hydro-lyase (adding homocysteine), EC 4.2.1.22
   L-Serine + Selenohomocysteine <=> Selenocystathionine + H2O  (cytosol)
   Genes: bde:BDP_0670

48. Histidinol dehydrogenase, EC 1.1.1.23
   H2O + 2 NAD + L-Histidinol <=> 2 NADH + 3 H+ + L-Histidine  (cytosol)
   Genes: bdn:BBDE_1504

49. rxn03282, EC 1.1.1.1
   5beta-Cholestane-3alpha,7alpha,26-triol + NAD <=> 3alpha,7alpha-Dihydroxy-5beta-cholestan-26-al + NADH + H+  (cytosol)
   Genes: bde:BDP_1109 or toc:Toce_0214

50. acyl-ACP:1-acyl-sn-glycerol-3-phosphate 2-O-acyltransferase, EC 2.3.1.51
   Acyl-[acyl-carrier protein] + 1-Acyl-sn-glycerol 3-phosphate <=> 1,2-diacyl-sn-glycerol 3-phosphate + ACP  (cytosol)
   Genes: led:BBK82_28320 or bde:BDP_1415

51. glycoprotein-phosphatidylinositol phosphatidohydrolase, EC 3.1.4.50
   H2O <=> 1,2-diacyl-sn-glycerol 3-phosphate  (cytosol)

52. glycerol-3-phosphate acyltransferase (C14:0), EC 2.3.1.15
   Glycerol-3-phosphate + Myristoyl-ACP <=> 1-tetradecanoyl-sn-glycerol 3-phosphate + ACP  (cytosol)

53. rxn45209_c
   ocdca + ATP + ACP <=> PPi + AMP  (cytosol)

54. 1-tetradecanoyl-sn-glycerol 3-phosphate O-acyltransferase (n-C14:0), EC 2.3.1.51
   1-tetradecanoyl-sn-glycerol 3-phosphate + H+ + Myristoyl-ACP <=> 1,2-ditetradecanoyl-sn-glycerol 3-phosphate + ACP  (cytosol)

55. Butyryl [Acyl Carrier Protein] Malonyl [Acyl Carrier Protein] C Acyltransferase Decarboxylating
   18 H+ + 15 Butyryl-ACP + 4 Malonyl-acyl-carrierprotein- <=> 4 CO2 + 4 3-Oxohexanoyl-[acp] + 15 ACP  (cytosol)

56. diacylglycerol kinase (n-C14:0), EC 2.7.1.107
   1,2-Diacyl-sn-glycerol ditetradecanoyl + ATP <=> 1,2-ditetradecanoyl-sn-glycerol 3-phosphate + ADP  (cytosol)

57. CDP-Diacylglycerol pyrophostatase (n-C14:0), EC 3.6.1.26
   CDP-1,2-ditetradecanoylglycerol + H2O <=> CMP + H+ + 1,2-ditetradecanoyl-sn-glycerol 3-phosphate  (cytosol)

58. (Deoxyribonucleotide)n:5'-phospho-(deoxyribonucleotide)m ligase (AMP-forming), EC 6.5.1.1
   DNA 5'-phosphate + ATP <=> DNA + PPi + AMP  (cytosol)
   Genes: pek:FFJ24_021275

59. (Deoxyribonucleotide)n:5'-phospho-(deoxyribonucleotide)m ligase (AMP-forming, NMN-forming), EC 6.5.1.2
   NAD + DNA 5'-phosphate <=> AMP + Nicotinamide ribonucleotide + DNA  (cytosol)
   Genes: bde:BDP_1330 or rum:CK1_05510

60. Pled, EC 2.7.7.65
   2 GTP <=> cdiGMP + 2 PPi + 2 H+  (cytosol)
   Genes: bbar:RHAL1_02236 or afl:Aflv_1936 or mbu:Mbur_1899 or plh:VT85_14785 or pfv:Psefu_3379 or pbh:AAW51_0027 or wsu:WS0344 or hahe:ENC22_03535 or sua:Saut_1873 or ppd:Ppro_0115 or dto:TOL2_C38020 or pcay:FRD00_28285 or bmx:BMS_2753

61. Aconitate Hydratase, Glyoxysome, EC 4.2.1.3
   Citrate <=> Isocitrate  (cytosol)
   Genes: bde:BDP_1445

62. UDP-glucose:ditrans,octacis-undecaprenyl-phosphate glucose phosphotransferase, EC 2.7.8.31
   (2Z,6Z,10Z,14Z,18Z,22Z,26Z,30Z,34E,38E)-3,7,11,15,19,23,27,31,35,39,43-undecamethyltetratetraconta-2,6,10,14,18,22,26,30,34,38,42-undecaen-1-yl phosphate + UDP-glucose <=> alpha-D-Glucopyranosyl-diphospho-ditrans,octacis-undecaprenol + UMP  (cytosol)
   Genes: bxy:BXY_01710 or hni:W911_04430

63. TECA4S
   H2O + 30 UDP-glucose + 30 UDP-N-acetyl-D-galactosamine <=> tcam + 30 UDP + 30 H+ + 30 UMP  (cytosol)

64. Minor Teichoic Acid Synthesis (N=30)
   30 H2O + 30 UDP-glucose + 30 UDP-N-acetyl-D-galactosamine <=> tcam + 30 UDP + 60 H+ + 30 UMP  (cytosol)

65. cyanophycinase, EC 3.4.15.6
   2 [L-Asp(4-L-Arg)]n+1 + H2O <=> (2S)-2-{[(3S)-3-azaniumyl-3-carboxylatopropanoyl]amino}-5-{[azaniumyl(imino)methyl]amino}pentanoate + Cyanophycin  (cytosol)
   Genes: aru:ASPU41_01260

66. (S)-2-Acetolactate pyruvate-lyase (carboxylating), EC 2.2.1.6
   2-Hydroxyethyl-ThPP + Pyruvate <=> TPP + (2S)-2-hydroxy-2-methyl-3-oxobutanoate  (cytosol)
   Genes: bde:BDP_2270 or bde:BDP_0319 or bde:BDP_0318

67. (S)-2-Aceto-2-hydroxybutanoate pyruvate-lyase (carboxylating), EC 2.2.1.6
   2-Oxobutyrate + 2-Hydroxyethyl-ThPP <=> TPP + 2-Aceto-2-hydroxybutanoate  (cytosol)
   Genes: bde:BDP_2270 or bde:BDP_0319 or bde:BDP_0318

68. 2-Acetolactate pyruvate-lyase (carboxylating), EC 2.2.1.6
   Pyruvate + 2-Hydroxyethyl-ThPP <=> TPP + ALCTT  (cytosol)
   Genes: bde:BDP_2270 or bde:BDP_0319 or bde:BDP_0318

69. Dihydrolipoamide Dehydrogenase, EC 1.8.1.4
   Dihydrolipoamide + NAD <=> Lipoamide + NADH + H+  (cytosol)
   Genes: bde:BDP_1305

70. Glucose 6-Phosphate Dehydrogenase (G6P-A), EC 1.1.1.49
   NADP + 6-O-phosphonato-alpha-D-glucopyranose <=> NADPH + H+ + 6-phospho-D-glucono-1-5-lactone  (cytosol)
   Genes: bdn:BBDE_0812

71. biotin carboxylase, EC 6.3.4.14
   ATP + H2CO3 + Holo-[carboxylase] <=> Carboxybiotin-carboxyl-carrier protein + ADP + Phosphate + H+  (cytosol)
   Genes: bde:BDP_0360 or bde:BDP_0107

72. (FeFe)-hydrogenase, EC 1.12.7.2, 1.12.99.-
   2 H+ + 2 Reducedferredoxin <=> 2 Oxidizedferredoxin + H2  (cytosol)
   Genes: nth:Nther_0884

73. rxn41598_c, EC 1.18.6.2
   12 Reduced-ferredoxins + 40 H2O + 40 ATP + N2 <=> 12 Oxidized-ferredoxins + 40 ADP + 40 Phosphate + 2 NH3 + 26 H+ + 3 H2  (cytosol)

74. Cellulose Synthase (Udp-Forming), EC 2.4.1.12
   UDP-glucose <=> UDP + Cellulose  (cytosol)
   Genes: kpr:KPR_5020

75. R06200, EC 3.2.1.4, 3.2.1.91
   2 Cellulose + H2O <=> CELB  (cytosol)
   Genes: ctx:Clo1313_1425 or bde:BDP_2148 or paef:R50345_20080 or bde:BDP_2147

76. Dolichyl-Diphosphooligosaccharide:Protein-L-Asparagine Oligopolysaccharidotransferase, EC 2.4.1.119, 2.4.99.18
   Protein asparagine + Oligosaccharide-PP-Dol <=> Glycoprotein with the oligosaccharide chain attached by N-glycosyl linkage to protein L-asparagine + Dolichyl diphosphate  (cytosol)
   Genes: ndv:NDEV_0103

77. R05617_c
   14 Farnesylfarnesylgeraniol + 37 1-4-Dihydroxy-2-naphthoate <=> 47 2dmmq7 + 27 CO2 + 14 PPi + 135 H+  (cytosol)
   Genes: bde:BDP_0515

78. Udp Glucose Nad 6 Oxidoreductase
   H2O + NAD + UDP-glucose => NADH + 4 H+ + UDPglucuronate  (cytosol)
   Genes: bdn:BBDE_1914

79. Alpha-D-Glucuronate:N-Acetyl-Beta-D-Galactosaminyl-(1->4)-Beta-D-Glucuronosyl-Proteoglycan 3-Beta-Glucuronosyltransferase, EC 2.4.1.226
   N-Acetyl-beta-D-galactosaminyl-(1->4)-beta-D- glucuronosylproteoglycan + UDPglucuronate <=> beta-D-Glucuronosyl-(1->3)-N-acetyl-beta-D-galactosaminyl-(1->4)- beta-D-glucuronosylproteoglycan + UDP  (cytosol)
   Genes: ifl:C1H71_08995

80. Atp:L-Selenomethione S-Adenosyltransferase, EC 2.5.1.6
   H2O + ATP + Selenomethionine <=> Se-Adenosylselenomethionine + Phosphate + PPi + H+  (cytosol)
   Genes: bde:BDP_0746

81. Dolichyl-phosphate-D-mannose:protein O-D-mannosyltransferase, EC 2.4.1.109
   Protein serine + Dolichyl phosphate D-mannose <=> O-D-Mannosylprotein + H+ + Dolichyl phosphate  (cytosol)
   Genes: bde:BDP_2125

82. Fructokinase, EC 2.7.1.1, 2.7.1.4
   ATP + D-Fructose <=> ADP + H+ + D-fructose-6-phosphate  (cytosol)
   Genes: bde:BDP_1534

83. Acetaldehyde oxime hydro-lyase, EC 4.99.1.5
   Aldoxime <=> R-CN + H2O  (cytosol)
   Genes: noh:G5V57_16060

84. dTDPglucose 4-epimerase, EC 5.1.3.2
   dTDPglucose <=> dTDP-galactose  (cytosol)
   Genes: bde:BDP_0531

85. Biotin synthase
   Dethiobiotin + H2O + ATP + 2 NAD + H2S => 2 NADH + PPi + AMP + 3 H+ + BIOT  (cytosol)

86. Cofactor Pool
   0.005 Mn2+ + 0.005 Na+ + 0.005 Ca2+ + 0.005 Fe2+ + 0.005 K+ + 0.005 BIOT + 0.005 PAN + 0.005 Pyridoxol + 0.005 Folate + 0.005 Nicotinamide + 0.005 ABEE + 0.005 Riboflavin + 0.005 Thiamin + 0.005 Co2+ + 0.005 Mg + 0.005 Cl- + 0.005 Acetyl-CoA + 0.0005 CoA + 0.0005 FAD + 0.005 NAD + 0.005 NADH + 0.005 NADP + 0.005 NADPH + 0.005 ATP + 0.005 ADP + 0.5 Phosphate + 0.005 PPi + 0.005 GTP + 0.005 GDP => Cofactor Pool  (cytosol)

87. CDP diacylglycerol inositon 3-phosphatidyltransferase
   CDP-1,2-dihexadecanoylglycerol + L-Inositol <=> 1-Phosphatidyl-myo-inositol + CMP + H+  (cytosol)

88. phospholipase C
   H2O + 1-Phosphatidyl-myo-inositol <=> 1,2-Diacyl-sn-glycerol dihexadecanoyl + H+ + Inositol 1-phosphate  (cytosol)

89. palmitoyl-UDP-glucosyltransferase (monoglucosyl)
   UDP-glucose + 1,2-Diacyl-sn-glycerol dihexadecanoyl <=> UDP + Monoglucosyl-1,2 dipalmitoylglycerol  (cytosol)

90. Lipid composition
   0.005 Phosphatidylglycerophosphate ditetradecanoyl + 0.005 Phosphatidylglycerophosphate dihexadecanoyl + 0.005 Phosphatidylglycerol dioctadecanoyl + 0.005 Diglucosyl-1,2 dipalmitoylglycerol + 0.005 Diglucosyl-1,2 dimyristoylglycerol + 0.005 Monoglucosyl-1,2 dipalmitoylglycerol + 0.005 Monoglucosyl-1,2 dimyristoylglycerol => Lipid  (cytosol)

91. palmitoyl-UDP-glucosyltransferase (diglucosyl)
   UDP-glucose + Monoglucosyl-1,2 dipalmitoylglycerol <=> UDP + Diglucosyl-1,2 dipalmitoylglycerol  (cytosol)

92. Utp-Monosaccharide-1-Phosphate Uridylyltransferase, EC 2.7.7.64
   UTP + N-Acetyl-D-glucosamine1-phosphate <=> UDP-N-acetyl-D-mannosamine + PPi  (cytosol)

93. Teichoic acid biosynthesis
   N-Acetyl-beta-D-mannosaminyl-1,4-N-acetyl-D- glucosaminyldiphosphoundecaprenol + CDPglycerol => CMP + Teichoic acid  (cytosol)

94. Gram positive cell wall biosynthesis
   0.05 Teichoic acid + 1.5 generic peptidoglycan (mass) => Cell Wall polymer  (cytosol)

95. Aminotransferase
   L-Tryptophan + 4-methylthio 2-oxobutyrate => L-Methionine + p-hydroxyphenylpyruvate  (cytosol)

96. acyl-CoA:malonyl-CoA C-acyltransferase (decarboxylating, oxoacyl-, EC 2.3.1.161
   Dihydromonacolin L => 11 NADPH + S-Adenosyl-L-methionine + Acetyl-CoA + 10 H+ + 8 Malonyl-CoA  (cytosol)

97. S-adenosyl-L-methionine:rRNA (guanine-N2-)-methyltransferase, EC 2.1.1.171, 2.1.1.172, 2.1.1.173
   rRNA + S-Adenosyl-L-methionine <=> rRNA containing N2-methylguanine + S-Adenosyl-homocysteine  (cytosol)
   Genes: bde:BDP_0306 or lxy:O159_26620 or dsf:UWK_00711 or bdn:BBDE_1481

98. S-Adenosyl-L-methionine:tRNA (guanine-N1-)-methyltransferase
   S-Adenosyl-L-methionine + tRNA guanine <=> tRNA containing N1-methylguanine + S-Adenosyl-homocysteine + H+  (cytosol)
   Genes: bde:BDP_0307

99. acetyl-CoA:phosphinothricin N-acetyltransferase, EC 2.3.1.183
   L-2-Amino-4-(hydroxymethylphosphinyl)butanoate + Acetyl-CoA <=> N-Acetylphinothricin + CoA + H+  (cytosol)
   Genes: gho:AL542_16205

100. Fatty acid oxidation (octadecanoate)
   8 NADH + PPi + AMP + 9 Acetyl-CoA + 9 H+ + 8 FADH2 => 8 H2O + ATP + 8 NAD + 9 CoA + 8 FAD + ocdca  (cytosol)

101. Phospholipase A2 (phosphatidate, n-C18:0) (periplasm), EC 3.1.1.4
   H2O + 1,2-dioctadecanoyl-sn-glycerol 3-phosphate <=> 2 H+ + ocdca + 1-octadecanoyl-sn-glycerol 3-phosphate  (cytosol)

102. rxn06477
   Cycloartenol <=> Zymosterol  (cytosol)

103. rxn03190, EC 1.1.1.170, 1.1.1.270, 1.14.13.72
   Zymosterol + 2 CO2 => 6 NADPH + 6 O2 + 6 H+  (cytosol)

104. 2-(S-Glutathionyl)acetyl chloride:glutathione R-transferase, EC 2.5.1.18
   GSH + 2-(S-Glutathionyl)acetyl chloride <=> 2-(S-Glutathionyl)acetyl glutathione  (cytosol)

105. UDP-N-acetylmuramate:L-alanyl-gamma-D-glutamyl-meso-diaminopimelate ligase
   L-alanine-D-glutamate-meso-2,6-diaminoheptanedioate + ATP + UDP-MurNAc <=> ADP + Phosphate + H+ + UDP-N-acetylmuramoyl-L-alanyl-D-gamma-glutamyl-meso-2-6-diaminopimelate  (cytosol)

106. UDP-N-acetylmuramoyl-L-alanyl-gamma-D-glutamyl-L-lysyl-D-alanyl-D-alanine carboxypeptidase
   H2O + UDPMurAc(oyl-L-Ala-D-gamma-Glu-L-Lys-D-Ala-D-Ala) <=> UDP-N-acetylmuramoyl-L-alanyl-D-glutamyl-L-lysyl-D-alanine + D-Alanine  (cytosol)

107. Udp-N-Acetylmuramoyl-L-Alanyl-Gamma-D-Glutamyl-L-Lysyl-D-Alanyl-D-Alanine Carboxypeptidase, EC 3.4.17.8
   H2O + UDP-N-acetylmuramoyl-L-alanyl-D-glutamyl-L-lysyl-D-alanyl-D-alanine <=> UDP-N-acetylmuramoyl-L-alanyl-D-glutamyl-L-lysyl-D-alanine + D-Alanine  (cytosol)

108. RXN-13191, EC 1.14.13.81
   3 NADPH + 3 O2 + 2 H+ + Mg-Protoporphyrin IX 13-monomethyl ester <=> 5 H2O + 3 NADP + Divinylprotochlorophyllide  (cytosol)

109. Pyridoxal 5'-Phosphate Synthase (Glutamine Hydrolyzing), EC 4.3.3.6
   NH3 + ribose-5-phosphate + Glyceraldehyde3-phosphate => 4 H2O + Phosphate + Pyridoxal phosphate + H+  (cytosol)

110. Peptidoglycan synthesis
   Undecaprenyl-diphospho-N-acetylmuramoyl-(N-acetylglucosamine)-L-alanyl-gamma-D-glutamyl-L-lysyl-D-alanyl-D-alanine + Undecaprenyl-diphospho-N-acetylmuramoyl--N-acetylglucosamine-L-ala-D-glu-meso-2-6-diaminopimeloyl-D-ala-D-ala + 4 ATP + H2O => generic peptidoglycan (mass) + Bactoprenyl diphosphate + 0.5 D-Alanine + 4 ADP + 4 Phosphate  (cytosol)

111. DNA replication
   dATP + 0.5 dCTP + TTP + 0.5 dGTP + 4 ATP + H2O => DNA replication + 4 ADP + 4 Phosphate + PPi  (cytosol)

112. myristoyl-UDP-glucosyltransferase (monoglucosyl)
   UDP-glucose + 1,2-Diacyl-sn-glycerol ditetradecanoyl <=> UDP + Monoglucosyl-1,2 dimyristoylglycerol  (cytosol)

113. myristoyl-UDP-glucosyltransferase (diglucosyl)
   UDP-glucose + Monoglucosyl-1,2 dimyristoylglycerol <=> UDP + Diglucosyl-1,2 dimyristoylglycerol  (cytosol)

114. Phosphatidylglycerol synthase (n-C14:0), EC 2.7.8.5
   Glycerol-3-phosphate + CDP-1,2-ditetradecanoylglycerol <=> CMP + Phosphatidylglycerophosphate ditetradecanoyl  (cytosol)

115. Phosphatidylglycerol synthase (n-C16:0), EC 2.7.8.5
   Glycerol-3-phosphate + CDP-1,2-dihexadecanoylglycerol <=> CMP + Phosphatidylglycerophosphate dihexadecanoyl  (cytosol)

116. L-alanyl-gamma-D-glutamyl-meso-diaminopimelate hydrolase
   H2O + L-alanine-D-glutamate-meso-2,6-diaminoheptanedioate <=> meso-2,6-Diaminopimelate + L-alanine-D-glutamate  (cytosol)

117. Urea Amidohydrolase
   2 H2O + 2 Urea => 2 CO2 + 3 NH3  (cytosol)

118. rxn40643_c, EC 1.14.14.47
   4 O2 + 2 L-Arginine + 4 H+ + 3 Reduced-flavodoxins <=> 4 H2O + 2 Citrulline + 2 NO + 3 Oxidized-flavodoxins  (cytosol)

119. cardiolipin synthase (periplasmic, n-C18:0)
   2 Phosphatidylglycerol dioctadecanoyl <=> cardiolipin tetraoctadecanoyl + Glycerol  (cytosol)

120. cardiolipin hydrolase (periplasm, n-C18:0)
   cardiolipin tetraoctadecanoyl + H2O <=> 1,2-dioctadecanoyl-sn-glycerol 3-phosphate + Phosphatidylglycerol dioctadecanoyl  (cytosol)

Genes: sno:Snov_3279, bgz:XH91_06245, gak:X907_0578, cth:Cthe_2537, pmob:HG718_01310, brk:CWS35_01960, bde:BDP_0134, bde:BDP_2229, bdn:BBDE_1968, bde:BDP_0487, bde:BDP_2102, bdn:BBDE_0215, bde:BDP_1081, cyo:CD187_05770, mzi:HWN40_06670, mpy:Mpsy_0733, svo:SVI_1551, llu:AKJ09_01258, bde:BDP_0377, bde:BDP_2050, bde:BDP_0810, aeq:AEQU_1955, pfla:Pflav_073950, bde:BDP_0560, ctx:Clo1313_1425, bde:BDP_2148, paef:R50345_20080, bde:BDP_2147, bdn:BBDE_1563, bde:BDP_0222, bcel:BcellWH2_03602, alus:STSP2_02529, grc:GI584_08315, bde:BDP_2211, tsc:TSC_c19250, fls:GLV81_10835, lrs:PX52LOC_03356, gho:AL542_16205, bde:BDP_1700, zpl:ZBT109_2708, rsp:RSP_3025, vei:Veis_0353, bde:BDP_2243, lagg:B0E33_10030, bsca:BBSC_1878, orz:FNH13_03885, bde:BDP_1903, bde:BDP_1595, bde:BDP_0220, noa:BKM31_32915, bde:BDP_0511, bde:BDP_1676, bde:BDP_2213, bde:BDP_2151, bde:BDP_0208, bsca:BBSC_2550, bad:BAD_1611, bde:BDP_2253, now:GBF35_11770, bdn:BBDE_1586, blf:BLIF_1964, bde:BDP_1657, bde:BDP_0949, bde:BDP_2259, bde:BDP_0124, bde:BDP_2254, lacy:A4V08_23345, bde:BDP_0246, kst:KSMBR1_2007, dal:Dalk_2742, bdn:BBDE_1545, dpm:FNV33_04275, bbf:BBB_1650, lcu:PL11_004855, bcat:BBCT_1497, micg:GJV80_20440, bde:BDP_0056, bde:BDP_1106, bde:BDP_2221, bde:BDP_0547, dge:Dgeo_0991, bde:BDP_0485, tfo:BFO_0534, drm:Dred_3324, rhj:HZY79_12550, mro:MROS_1678, cgrn:4412665_01849, bde:BDP_0670, ifl:C1H71_08995, bde:BDP_0474, bdn:BBDE_1504, bde:BDP_0893, bde:BDP_1109, toc:Toce_0214, tphg:FUT81_10530, swo:Swol_1799, bde:BDP_0306, lxy:O159_26620, dsf:UWK_00711, bdn:BBDE_1481, led:BBK82_28320, bde:BDP_1415, pek:FFJ24_021275, bbar:RHAL1_02236, afl:Aflv_1936, mbu:Mbur_1899, plh:VT85_14785, pfv:Psefu_3379, pbh:AAW51_0027, wsu:WS0344, hahe:ENC22_03535, sua:Saut_1873, ppd:Ppro_0115, dto:TOL2_C38020, pcay:FRD00_28285, bmx:BMS_2753, bde:BDP_1445, bxy:BXY_01710, hni:W911_04430, aru:ASPU41_01260, bde:BDP_2270, bde:BDP_0319, bde:BDP_0318, bde:BDP_0307, txy:Thexy_0838, xyk:GT347_06010, bde:BDP_1305, bde:BDP_1330, rum:CK1_05510, badl:BADO_1639, bdn:BBDE_0812, rpa:RPA0659, bde:BDP_0360, bde:BDP_0107, nth:Nther_0884, kpr:KPR_5020, bde:BDP_0671, bde:BDP_0672, ndv:NDEV_0103, bde:BDP_0515, bdn:BBDE_1914, bde:BDP_0746, bde:BDP_2125, bde:BDP_1534, noh:G5V57_16060, bde:BDP_0531